D-Arginine and D-ornithine metabolism in Listeria monocytogenes Finland 1998
Subsystem of Path2Models BMID000000142673, a genome-scale metabolic model of Listeria monocytogenes Finland 1998. It holds 3 reactions and 1 gene.
The model assigns no subsystems; reactions are grouped by the KEGG pathway of their KEGG reaction, so a group may be only a fragment of its pathway. Arrows are two-way because the pipeline did not curate directions.

- D-argininium(1+) + a 2-oxocarboxylate <=> 5-guanidino-2-oxopentanoate + a D-amino acid in the intracellular. D-Arginine:2-oxoglutarate aminotransferase (EC 2.6.1.21), encoded by LMLG_1140. KEGG R02924.
- D-ornithinium(1+) + a 2-oxocarboxylate <=> 5-amino-2-oxopentanoic acid zwitterion + a D-amino acid in the intracellular. D-Ornithine:2-oxoglutarate aminotransferase (EC 2.6.1.21), encoded by LMLG_1140. KEGG R02459.
- NH4(+) + 5-amino-2-oxopentanoic acid zwitterion + hydrogen peroxide <=> D-ornithinium(1+) + H2O + dioxygen in the intracellular. D-Ornithine:oxygen oxidoreductase (deaminating) (EC 1.4.3.3), encoded by LMLG_1140. KEGG R02457.